# Cardiolipin Biosynthesis CL(20:4(5Z,8Z,11Z,14Z)/20:3(11Z,14Z,17Z)/22:5(7Z,10Z,13Z,16Z,19Z)/20:4(5Z,8Z,11Z,14Z)) (SMP0333646)

Organism: Mus musculus
Category: Metabolite Pathway / Metabolic

## Description
Cardiolipin (CL) is an important component of the inner mitochondrial membrane where it constitutes about 20% of the total lipid composition. It is essential for the optimal function of numerous enzymes that are involved in mitochondrial energy metabolism (Wikipedia). Cardiolipin biosynthesis occurs mainly in the mitochondria, but there also exists an alternative synthesis route for CDP-diacylglycerol that takes place in the endoplasmic reticulum. This second route may supplement this pathway. All membrane-localized enzymes are coloured dark green in the image. First, dihydroxyacetone phosphate (or glycerone phosphate) from glycolysis is used by the cytosolic enzyme glycerol-3-phosphate dehydrogenase [NAD(+)] to synthesize sn-glycerol 3-phosphate. Second, the mitochondrial outer membrane enzyme glycerol-3-phosphate acyltransferase esterifies an acyl-group to the sn-1 position of sn-glycerol 3-phosphate to form 1-acyl-sn-glycerol 3-phosphate (lysophosphatidic acid or LPA). Third, the enzyme 1-acyl-sn-glycerol-3-phosphate acyltransferase converts LPA into phosphatidic acid (PA or 1,2-diacyl-sn-glycerol 3-phosphate) by esterifying an acyl-group to the sn-2 position of the glycerol backbone. PA is then transferred to the inner mitochondrial membrane to continue cardiolipin synthesis. Fourth, magnesium-dependent phosphatidate cytidylyltransferase catalyzes the conversion of PA into CDP-diacylglycerol. Fifth, CDP-diacylglycerol--glycerol-3-phosphate 3-phosphatidyltransferase synthesizes phosphatidylglycerophosphate (PGP). Sixth, phosphatidylglycerophosphatase and protein-tyrosine phosphatase dephosphorylates PGP to form phosphatidylglycerol (PG). Last, cardiolipin synthase catalyzes the synthesis of cardiolipin by transferring a phosphatidyl group from a second CDP-diacylglycerol to PG. It requires a divalent metal cation cofactor.

## References
PMID 3027100, PMID 3755721, PMID 3015943, PMID 1721057, PMID 16682971, PMID 16141072